Path2Models BMID000000142328: Glucosinolate biosynthesis
Organism: Neisseria meningitidis serogroup B (strain alpha710)
3 reactions and 3 genes.
The model assigns no subsystems; reactions are grouped by the KEGG pathway of their KEGG reaction, so a group may be only a fragment of its pathway. Arrows are two-way because the pipeline did not curate directions.

1. L-Valine:2-oxoglutarate aminotransferase (MNXR32586_i), EC 2.6.1.42, 2.6.1.6
   3-methyl-2-oxobutanoate + L-glutamate ⇌ L-valine zwitterion + 2-oxoglutarate  (intracellular)
   Genes: NMBB_0376 or NMBB_1071 or NMBB_2080
   KEGG R01214

2. L-Isoleucine:2-oxoglutarate aminotransferase (MNXR31743_i), EC 2.6.1.42, 2.6.1.67
   2-oxoglutarate + L-isoleucine zwitterion ⇌ (S)-3-methyl-2-oxovalerate + L-glutamate  (intracellular)
   Genes: NMBB_0376
   KEGG R02199

3. L-Leucine:2-oxoglutarate aminotransferase (MNXR31792_i), EC 2.6.1.42, 2.6.1.6, 2.6.1.67
   4-methyl-2-oxopentanoate + L-glutamate ⇌ L-leucine zwitterion + 2-oxoglutarate  (intracellular)
   Genes: NMBB_0376
   KEGG R01090